One subsystem of JX_bin_31_pep (JianfengLiu1/Biohydrogen_GEMs_iMeta), a genome-scale metabolic model of an organism or community that the file does not name: 4 reactions and 7 genes.
The model file names no subsystems; reactions are grouped by the subsystem or pathway that their identifiers have in BiGG, VMH, KEGG or MetaCyc, so a group may be only a fragment of its pathway.

reaction | equation | compartment | EC | gene rule | PMID
Alanyl aminopeptidase (cys-gly) | Cys Gly + H2O => L-Cysteine + Glycine | cytosol | 3.4.11.1, 3.4.11.2, 3.4.11.23, 3.4.13.-, 3.4.13.18 | JX_bin_31_GM000536 or JX_bin_31_GM001202 or JX_bin_31_GM001285 | -
Cysteine Desulfhydrase | L-Cysteine + H2O => Hydrogen sulfide + Ammonium + Pyruvate | cytosol | 4.4.1.1, 4.4.1.28, 4.4.1.8 | JX_bin_31_GM001305 | -
Cysteine synthase | O-Acetyl-L-serine + Hydrogen sulfide => Acetate + L-Cysteine + H+ | cytosol | 2.5.1.47, 2.5.1.65 | JX_bin_31_GM000593 or JX_bin_31_GM000602 or JX_bin_31_GM000978 | -
Serine O-acetyltransferase | Acetyl-CoA + L-Serine <=> O-Acetyl-L-serine + CoA | cytosol | 2.3.1.30 | - | -

Genes: JX_bin_31_GM000536, JX_bin_31_GM001202, JX_bin_31_GM001285, JX_bin_31_GM001305, JX_bin_31_GM000593, JX_bin_31_GM000602, JX_bin_31_GM000978

Subsystem: Cysteine Metabolism